Transport in an organism or community that the file does not name
Subsystem of MegaModel for ASV00903 from 7 GCFs (ModelSEED/ProjectNotebooks), a genome-scale metabolic model of an organism or community that the file does not name. It holds 64 reactions and 60 genes.
The model file names no subsystems; reactions are grouped by the subsystem or pathway that their identifiers have in BiGG, VMH, KEGG or MetaCyc, so a group may be only a fragment of its pathway.

reaction | equation | compartment | EC | gene rule | PMID
ACGApts: N-Acetyl-D-glucosamine transport via PEP:Pyr PTS | N-acetyl-D-glucosamine [extracellular space] + Phosphoenolpyruvate [cytosol] -> N-acetyl-D-glucosamine 6-phosphate(2-) [cytosol] + Pyruvate [cytosol] | several | 2.7.1.69 | unknown genes and LCK_RS07485 and unknown gene | -
ARBTpts: arbutin transport via PEP:Pyr PTS | Arbutin [extracellular space] + Phosphoenolpyruvate [cytosol] -> Arbutin 6-phosphate [cytosol] + Pyruvate [cytosol] | several | - | unknown gene and (LCK_RS04910 or LCK_RS00650) and LCK_RS07485 and (LCK_RS04910 or LCK_RS00650) and (LCK_RS00650 or LCK_RS04910) | -
ARBabc: L-arabinose transport via ABC system | L-arabinose [extracellular space] + ATP [cytosol] + H2O [cytosol] -> ADP [cytosol] + L-arabinose [cytosol] + H+ [cytosol] + phosphate [cytosol] | several | 3.6.3.17 | - | -
ARBt2r: L-arabinose transport via proton symport | L-arabinose [extracellular space] + H+ [extracellular space] <-> L-arabinose [cytosol] + H+ [cytosol] | several | - | LCK_RS06055 | -
ARSENBabc: arsenobetaine transport in via ABC system | Arsenobetaine [extracellular space] + ATP [cytosol] + H2O [cytosol] -> Arsenobetaine [cytosol] + ADP [cytosol] + H+ [cytosol] + phosphate [cytosol] | several | - | LCK_RS06735 and LCK_RS06735 and LCK_RS06740 | -
ASNt2r: L-asparagine reversible transport via proton symport | L-asparagine [extracellular space] + H+ [extracellular space] <-> L-asparagine [cytosol] + H+ [cytosol] | several | - | - | -
CD2abc1: cadmium transport out via ABC system | Cadmium [cytosol] + ATP [cytosol] + H2O [cytosol] -> Cadmium [extracellular space] + ADP [cytosol] + H+ [cytosol] + phosphate [cytosol] | several | 3.6.3.3, 3.6.3.46 | LCK_RS09280 | -
COBALTt5: cobalt transport in/out via permease (no H+) | Co2+ [cytosol] <-> Co2+ [extracellular space] | several | - | LCK_RS08910 | -
CTBTabc: Crotono-betaine ABC transport | crotonobetaine [extracellular space] + ATP [cytosol] + H2O [cytosol] -> crotonobetaine [cytosol] + ADP [cytosol] + H+ [cytosol] + phosphate [cytosol] | several | - | LCK_RS06735 and LCK_RS06735 and LCK_RS06740 | -
DACTt3: diacetyl transport out via proton antiport | Diacetyl [cytosol] + H+ [extracellular space] -> Diacetyl [extracellular space] + H+ [cytosol] | several | - | - | -
DALAt2r: D-Alanine Transport via Proton Symport | D-alanine [extracellular space] + H+ [extracellular space] <-> D-alanine [cytosol] + H+ [cytosol] | several | - | LCK_RS08565 or (LCK_RS08565 and unknown gene) | -
FE2abc: iron (II) transport via ABC system | ATP [cytosol] + Fe2+ [extracellular space] + H2O [cytosol] -> Fe2+ [cytosol] + ADP [cytosol] + H+ [cytosol] + phosphate [cytosol] | several | - | - | -
FE3abc: iron (III) transport via ABC system | ATP [cytosol] + Fe3+ [extracellular space] + H2O [cytosol] -> Fe3+ [cytosol] + ADP [cytosol] + H+ [cytosol] + phosphate [cytosol] | several | 3.6.3.30 | - | -
FOLt: Folate Transport via Proton Symport | Folate [extracellular space] + H+ [extracellular space] <-> Folate [cytosol] + H+ [cytosol] | several | - | - | -
FRUpts: D-fructose transport via PEP:Pyr PTS | D-Fructose [extracellular space] + Phosphoenolpyruvate [cytosol] -> D-Fructose 1-phosphate [cytosol] + Pyruvate [cytosol] | several | - | LCK_RS07485 and LCK_RS06225 and unknown gene and LCK_RS06225 and LCK_RS06225 | -
GALTpts: Galactitol transport via PEP:Pyr PTS | galactitol [extracellular space] + Phosphoenolpyruvate [cytosol] -> Galactitol 1-phosphate [cytosol] + Pyruvate [cytosol] | several | - | LCK_RS07485 and unknown genes | -
GAMpts: D-glucosamine transport via PEP:Pyr PTS | D-Glucosamine [extracellular space] + Phosphoenolpyruvate [cytosol] -> D-Glucosamine 6-phosphate [cytosol] + Pyruvate [cytosol] | several | - | LCK_RS07485 and unknown gene | -
GBBTNabc: gbbtn[c] ABC transport | ATP [cytosol] + gamma-butyrobetaine [extracellular space] + H2O [cytosol] -> gamma-butyrobetaine [cytosol] + ADP [cytosol] + H+ [cytosol] + phosphate [cytosol] | several | - | LCK_RS06740 and LCK_RS06735 and LCK_RS06735 | -
GLCNt2r: D-gluconate transport via proton symport, reversible | D-gluconate [extracellular space] + H+ [extracellular space] <-> D-gluconate [cytosol] + H+ [cytosol] | several | - | LCK_RS08700 or LCK_RS02445 | -
GLCpts: D-glucose transport via PEP:Pyr PTS | D-glucose [extracellular space] + Phosphoenolpyruvate [cytosol] -> D-Glucose 6-phosphate [cytosol] + Pyruvate [cytosol] | several | - | LCK_RS07485 and unknown genes | -
GLNabc: L-glutamine transport via ABC system | ATP [cytosol] + L-glutamine [extracellular space] + H2O [cytosol] -> ADP [cytosol] + L-glutamine [cytosol] + H+ [cytosol] + phosphate [cytosol] | several | 3.6.3.21 | (LCK_RS01830 or LCK_RS00735) and (LCK_RS01830 or LCK_RS00740 or LCK_RS00745) and unknown gene | -
GLYBabc: Glycine betaine transport via ABC system | ATP [cytosol] + glycine betaine [extracellular space] + H2O [cytosol] -> glycine betaine [cytosol] + ADP [cytosol] + H+ [cytosol] + phosphate [cytosol] | several | - | (LCK_RS06740 and LCK_RS06735 and LCK_RS06735) or LCK_RS02380 or LCK_RS06740 | -
GLYC3Pabc: sn-Glycerol 3-phosphate transport via ABC system | ATP [cytosol] + Glycerol 3-phosphate [extracellular space] + H2O [cytosol] -> ADP [cytosol] + Glycerol 3-phosphate [cytosol] + H+ [cytosol] + phosphate [cytosol] | several | 3.6.3.20 | LCK_RS05200 or LCK_RS05185 or LCK_RS05190 or LCK_RS05195 | -
GLYCYSabc: Gly-Cys ABC transporter | ATP [cytosol] + Gly-Cys [extracellular space] + H2O [cytosol] -> ADP [cytosol] + Gly-Cys [cytosol] + H+ [cytosol] + phosphate [cytosol] | several | - | LCK_RS00770 or LCK_RS00760 or LCK_RS00765 or LCK_RS00750 or LCK_RS07535 | -
GLYTYRabc: Glycyl-L-tyrosine transport via ABC system | ATP [cytosol] + Glycyl-L-tyrosine [extracellular space] + H2O [cytosol] -> ADP [cytosol] + Glycyl-L-tyrosine [cytosol] + H+ [cytosol] + phosphate [cytosol] | several | - | LCK_RS00770 or LCK_RS00760 or LCK_RS00765 or LCK_RS07535 or LCK_RS00750 | -
HEMEti: Heme transport via ABC system | ATP [cytosol] + H2O [cytosol] + Protoheme [extracellular space] -> Protoheme [cytosol] + ADP [cytosol] + H+ [cytosol] + phosphate [cytosol] | several | 3.6.3.41 | - | -
HISt2r: L-histidine reversible transport via proton symport | H+ [extracellular space] + L-histidine [extracellular space] <-> H+ [cytosol] + L-histidine [cytosol] | several | - | - | -
ILEabc: L-isoleucine transport via ABC system | ATP [cytosol] + H2O [cytosol] + L-isoleucine [extracellular space] -> ADP [cytosol] + H+ [cytosol] + L-isoleucine [cytosol] + phosphate [cytosol] | several | - | LCK_RS02870 or LCK_RS02850 or LCK_RS02860 or LCK_RS02865 or LCK_RS02855 | -
ILEt2r: L-isoleucine reversible transport via proton symport | H+ [extracellular space] + L-isoleucine [extracellular space] <-> H+ [cytosol] + L-isoleucine [cytosol] | several | - | LCK_RS02835 | -
LEUabc: L-leucine transport via ABC system | ATP [cytosol] + H2O [cytosol] + L-leucine [extracellular space] -> ADP [cytosol] + H+ [cytosol] + L-leucine [cytosol] + phosphate [cytosol] | several | - | LCK_RS02870 or LCK_RS02850 or LCK_RS02860 or LCK_RS02865 or LCK_RS02855 | -
LEUt2r: L-leucine reversible transport via proton symport | H+ [extracellular space] + L-leucine [extracellular space] <-> H+ [cytosol] + L-leucine [cytosol] | several | - | LCK_RS02835 | -
MALTabc: maltose transport via ABC system | ATP [cytosol] + H2O [cytosol] + Maltose [extracellular space] -> ADP [cytosol] + H+ [cytosol] + Maltose [cytosol] + phosphate [cytosol] | several | 3.6.3.19 | - | -
MALTpts: maltose transport via PEP:Pyr PTS | Maltose [extracellular space] + Phosphoenolpyruvate [cytosol] -> Maltose 6-phosphate [cytosol] + Pyruvate [cytosol] | several | - | LCK_RS07485 and unknown genes | -
MALt2r: L-malate reversible transport via proton symport | H+ [extracellular space] + L-malate [extracellular space] <-> H+ [cytosol] + L-malate [cytosol] | several | - | LCK_RS08510 | -
MANabc: mannose transport via ABC transporter | ATP [cytosol] + H2O [cytosol] + D-Mannose [extracellular space] -> ADP [cytosol] + H+ [cytosol] + D-Mannose [cytosol] + phosphate [cytosol] | several | - | - | -
MANpts: D-mannose transport via PEP:Pyr PTS | D-Mannose [extracellular space] + Phosphoenolpyruvate [cytosol] -> D-Mannose 6-phosphate [cytosol] + Pyruvate [cytosol] | several | - | LCK_RS07380 or (unknown gene and LCK_RS07385 and LCK_RS07390 and LCK_RS07485 and LCK_RS07390) | -
METDabc: D-methionine transport via ABC system | ATP [cytosol] + H2O [cytosol] + D-Methionine [extracellular space] -> D-Methionine [cytosol] + ADP [cytosol] + H+ [cytosol] + phosphate [cytosol] | several | - | (LCK_RS07050 or LCK_RS07055) and unknown gene and LCK_RS07070 | -
METSOX1abc: L-methionine S-oxide transport via ABC system | ATP [cytosol] + H2O [cytosol] + L-Methionine Sulfoxide [extracellular space] -> L-Methionine Sulfoxide [cytosol] + ADP [cytosol] + H+ [cytosol] + phosphate [cytosol] | several | - | (LCK_RS07050 or LCK_RS07055) and unknown gene and LCK_RS07070 | -
METSOX2abc: L-methionine R-oxide transport via ABC system | ATP [cytosol] + H2O [cytosol] + L-methionine-R-sulfoxide [extracellular space] -> L-methionine-R-sulfoxide [cytosol] + ADP [cytosol] + H+ [cytosol] + phosphate [cytosol] | several | - | unknown gene and (LCK_RS07055 or LCK_RS07050) and LCK_RS07070 | -
METabc: L-methionine transport via ABC system | ATP [cytosol] + H2O [cytosol] + L-methionine [extracellular space] -> ADP [cytosol] + H+ [cytosol] + L-methionine [cytosol] + phosphate [cytosol] | several | - | (LCK_RS07055 or LCK_RS07050) and unknown gene and LCK_RS07070 | -
MNLpts: mannitol transport via PEP:Pyr PTS | D-Mannitol [extracellular space] + Phosphoenolpyruvate [cytosol] -> D-Mannitol 1-phosphate [cytosol] + Pyruvate [cytosol] | several | - | unknown genes and LCK_RS07485 and unknown genes | -
MNt2: manganese transport in via proton symport | H+ [extracellular space] + Mn2+ [extracellular space] -> Mn2+ [cytosol] + H+ [cytosol] | several | - | LCK_RS01290 | -
NIabc: nickel transport via ABC system | ATP [cytosol] + H2O [cytosol] + nickel [extracellular space] -> nickel [cytosol] + ADP [cytosol] + H+ [cytosol] + phosphate [cytosol] | several | 3.6.3.24 | LCK_RS07600 | -
PHEt2r: L-phenylalanine reversible transport via proton symport | H+ [extracellular space] + L-phenylalanine [extracellular space] <-> H+ [cytosol] + L-phenylalanine [cytosol] | several | - | - | -
PIabc: phosphate transport via ABC system | ATP [cytosol] + H2O [cytosol] + phosphate [extracellular space] -> ADP [cytosol] + H+ [cytosol] + 2 phosphate [cytosol] | several | 3.6.3.27 | (LCK_RS06425 or LCK_RS06420) and (LCK_RS06440 or LCK_RS06450) and LCK_RS06430 and LCK_RS06435 | -
PROabc: L-proline transport via ABC system | ATP [cytosol] + H2O [cytosol] + L-proline [extracellular space] -> ADP [cytosol] + H+ [cytosol] + phosphate [cytosol] + L-proline [cytosol] | several | - | LCK_RS02380 | -
PTRCabc: Putrescine-ABC transport | ATP [cytosol] + H2O [cytosol] + Putrescine [extracellular space] -> Putrescine [cytosol] + ADP [cytosol] + H+ [cytosol] + phosphate [cytosol] | several | 3.6.3.31 | (LCK_RS00585 or LCK_RS08185) and unknown gene and LCK_RS08170 and unknown gene and LCK_RS08180 and LCK_RS08175 and unknown gene | -
SALCpts: salicin transport via PEP:Pyr PTS | Phosphoenolpyruvate [cytosol] + Salicin [extracellular space] -> Pyruvate [cytosol] + Salicin 6-phosphate [cytosol] | several | - | LCK_RS07485 and (LCK_RS00650 or LCK_RS04910) and unknown gene and (LCK_RS04910 or LCK_RS00650) and (LCK_RS04910 or LCK_RS00650) | -
SERt2r: L-serine reversible transport via proton symport | H+ [extracellular space] + L-serine [extracellular space] <-> H+ [cytosol] + L-serine [cytosol] | several | - | LCK_RS08565 | -
SO4t2: sulfate transport in via proton symport | H+ [extracellular space] + sulfate [extracellular space] <-> sulfate [cytosol] + H+ [cytosol] | several | - | - | -
SPMDabc: spermidine transport via ABC system | ATP [cytosol] + H2O [cytosol] + Spermidine [extracellular space] -> ADP [cytosol] + H+ [cytosol] + phosphate [cytosol] + Spermidine [cytosol] | several | 3.6.3.31 | LCK_RS08180 and LCK_RS08175 and unknown gene and (LCK_RS08185 or LCK_RS00585) and unknown gene and LCK_RS08170 and unknown gene | -
SUCpts: sucrose transport via PEP:Pyr PTS | Phosphoenolpyruvate [cytosol] + Sucrose [extracellular space] -> Pyruvate [cytosol] + Sucrose 6-phosphate [cytosol] | several | 2.7.1.69 | LCK_RS05735 and LCK_RS05735 and unknown gene and LCK_RS07485 | -
THMabc: thiamine transport via ABC system | ATP [cytosol] + H2O [cytosol] + Thiamin [extracellular space] -> Thiamin [cytosol] + ADP [cytosol] + H+ [cytosol] + phosphate [cytosol] | several | - | LCK_RS07110 and LCK_RS07105 and unknown gene | -
TREpts: trehalose transport via PEP:Pyr PTS | Phosphoenolpyruvate [cytosol] + Trehalose [extracellular space] -> Pyruvate [cytosol] + alpha,alpha-Trehalose 6-phosphate [cytosol] | several | 2.7.1.69 | unknown gene and LCK_RS07205 and LCK_RS07205 and LCK_RS07485 | -
TRPt2r: L-tryptophan reversible transport via proton symport | H+ [extracellular space] + L-tryptophan [extracellular space] <-> L-tryptophan [cytosol] + H+ [cytosol] | several | - | - | -
TYRt2r: L-tyrosine reversible transport via proton symport | H+ [extracellular space] + L-tyrosine [extracellular space] <-> H+ [cytosol] + L-tyrosine [cytosol] | several | - | - | -
VALabc: L-valine transport via ABC system | ATP [cytosol] + H2O [cytosol] + L-valine [extracellular space] -> ADP [cytosol] + H+ [cytosol] + phosphate [cytosol] + L-valine [cytosol] | several | - | LCK_RS02870 or LCK_RS02850 or LCK_RS02860 or LCK_RS02865 or LCK_RS02855 | -
VALt2r: L-valine reversible transport via proton symport | H+ [extracellular space] + L-valine [extracellular space] <-> H+ [cytosol] + L-valine [cytosol] | several | - | LCK_RS02835 | -
Cuabc: Copper transport via ABC system | Cu2+ [extracellular space] + ATP [cytosol] + H2O [cytosol] -> Cu2+ [cytosol] + ADP [cytosol] + H+ [cytosol] + phosphate [cytosol] | several | 3.6.3.4 | LCK_RS09280 | -
Cut1: Copper export via ATPase | ATP [cytosol] + Cu2+ [cytosol] + H2O [cytosol] -> ADP [cytosol] + Cu2+ [extracellular space] + H+ [cytosol] + phosphate [cytosol] | several | 3.6.3, 3.6.3.4 | LCK_RS09280 | -
MG2abc: magnesium transport via ABC system | ATP [cytosol] + H2O [cytosol] + magnesium [extracellular space] -> magnesium [cytosol] + ADP [cytosol] + H+ [cytosol] + phosphate [cytosol] | several | 3.6.3.2 | - | -
MGt5: magnesium transport in/out via permease (no H+) | magnesium [cytosol] <-> magnesium [extracellular space] | several | - | LCK_RS08910 | -
ZN2t4: Zinc transport out via antiport | Zinc [cytosol] + H+ [extracellular space] + potassium [extracellular space] <-> H+ [cytosol] + potassium [cytosol] + Zinc [extracellular space] | several | - | LCK_RS01285 | -
ZNabc: zinc transport via ABC system | ATP [cytosol] + H2O [cytosol] + Zinc [extracellular space] -> ADP [cytosol] + H+ [cytosol] + phosphate [cytosol] + Zinc [cytosol] | several | 3.6.3.5 | LCK_RS06910 and LCK_RS06915 and LCK_RS00240 | -

Genes: LCK_RS07485, LCK_RS04910, LCK_RS00650, LCK_RS06055, LCK_RS06735, LCK_RS06740, LCK_RS09280, LCK_RS08910, LCK_RS08565, LCK_RS06225, LCK_RS08700, LCK_RS02445, LCK_RS01830, LCK_RS00735, LCK_RS00740, LCK_RS00745, LCK_RS02380, LCK_RS05200, LCK_RS05185, LCK_RS05190, LCK_RS05195, LCK_RS00770, LCK_RS00760, LCK_RS00765, LCK_RS00750, LCK_RS07535, LCK_RS02870, LCK_RS02850, LCK_RS02860, LCK_RS02865, LCK_RS02855, LCK_RS02835, LCK_RS08510, LCK_RS07380, LCK_RS07385, LCK_RS07390, LCK_RS07050, LCK_RS07055, LCK_RS07070, LCK_RS01290, LCK_RS07600, LCK_RS06425, LCK_RS06420, LCK_RS06440, LCK_RS06450, LCK_RS06430, LCK_RS06435, LCK_RS00585, LCK_RS08185, LCK_RS08170, LCK_RS08180, LCK_RS08175, LCK_RS05735, LCK_RS07110, LCK_RS07105, LCK_RS07205, LCK_RS01285, LCK_RS06910, LCK_RS06915, LCK_RS00240